One subsystem of K.pneumoniae_KPPR1 (kelwyres/Bactabolize), a genome-scale metabolic model of Klebsiella pneumoniae: 5 reactions and 6 genes.
The model file names no subsystems; reactions are grouped by the subsystem or pathway that their identifiers have in BiGG, VMH, KEGG or MetaCyc, so a group may be only a fragment of its pathway.

1. 4 hydroxyphenylacetate 3 monooxygenase nadh, EC 1.14.14.9
   4-Hydroxyphenylacetate + H+ + Nicotinamide adenine dinucleotide - reduced + O2 → 3-4-Dihydroxyphenylacetate + H2O + Nicotinamide adenine dinucleotide  (cytosol)
   Genes: hpaC [VK055_2660] and hpaB [VK055_2659]

2. 3 4 dihydroxyphenylacetate 2 3 dioxygenase, EC 1.13.11.15
   3-4-Dihydroxyphenylacetate + O2 → 2-Hydroxy-5-carboxymethylmuconate-Semialdehyde + H+  (cytosol)
   Genes: hpaD [VK055_2653]

3. 4 carboxy 2 hydroxymuconate 6 semialdehyde dehydrogenase, EC 1.1.1.312, 1.2.1.60
   2-Hydroxy-5-carboxymethylmuconate-Semialdehyde + H2O + Nicotinamide adenine dinucleotide → 5-Carboxymethyl-2-hydroxymuconate + 2 H+ + Nicotinamide adenine dinucleotide - reduced  (cytosol)
   Genes: hpaE [VK055_2652]

4. 5 carboxymethyl 2 hydroxymuconate delta isomerase, EC 5.3.3.10
   5-Carboxymethyl-2-hydroxymuconate ⇌ 5-Carboxy-2-oxohept-3-enedioate  (cytosol)
   Genes: hpaF [VK055_2654]

5. 5 carboxy 2 oxohept 3 enedioate decarboxylation
   5-Carboxy-2-oxohept-3-enedioate + H+ → 2-Hydroxyhepta-2-4-dienedioate + CO2  (cytosol)
   Genes: hpaG [VK055_2650]

Subsystem: 4 hydroxyphenylacetate catabolism